Model Exported from COBRA Toolbox (emilpaulitz/PCM): Ubiquinone and other terpenoid-quinone biosynthesis
Organism: an organism or community that the file does not name
18 reactions and 14 genes.

1. phytyl-diphosphate:homogentisate phytyltransferase (decarboxylating) (R07500), EC 2.5.1.115
   [PR010401] Phytyl_diphosphate + Homogentisate → CO2, carbon dioxide + Diphosphate, Pyrophosphate + 2-Methyl-6-phytylquinol  (chloroplast)
   Genes: At2g18950
   Note: Imported from aragem model, gpr from Uniprot

2. S-adenosyl-L-methionine:2-methyl-6-phytyl-1,4-benzoquinol C3-methyltransferase (R07501), EC 2.1.1.295
   S-Adenosylmethionine + 2-Methyl-6-phytylquinol ⇌ Adenosylhomocysteine + H+, proton + 2,3-Dimethyl-5-phytylquinol  (chloroplast)
   Genes: At3g63410

3. S-adenosyl-L-methionine:2-phytyl-1,4-naphthoquinol C-methyltransferase (R04994), EC 2.1.1.329
   S-Adenosylmethionine + Demethylphylloquinol ⇌ Adenosylhomocysteine + H+, proton + Phylloquinol  (chloroplast)
   Genes: At1g23360

4. chorismate hydroxymutase (R01717), EC 5.4.4.2
   2 H+, proton + Chorismate ⇌ Isochorismate  (chloroplast)
   Genes: At1g18870 or At1g74710

5. 2-succinyl-5-enolpyruvyl-6-hydroxy-3-cyclohexene-1-carboxylate synthase (R08165), EC 2.2.1.9
   alpha-Ketoglutarate, 2-Oxoglutarate + 2 H+, proton + Isochorismate → CO2, carbon dioxide + 2-Succinyl-5-enolpyruvyl-6-hydroxy-3-cyclohexene-1-carboxylate  (chloroplast)
   Genes: At1g68890/At1g68900
   Note: Imported from aragem model, gpr from Uniprot

6. 2-succinyl-6-hydroxy-2,4-cyclohexadiene-1-carboxylate synthase (R08166), EC 4.2.99.20
   2-Succinyl-5-enolpyruvyl-6-hydroxy-3-cyclohexene-1-carboxylate → Pyruvate + H+, proton + (1R,6R)-6-Hydroxy-2-succinylcyclohexa-2,4-diene-1-carboxylate  (chloroplast)
   Genes: At1g68890/At1g68900
   Note: Imported from aragem model, gpr from Uniprot

7. O-succinylbenzoate:CoA ligase (AMP-forming) (R04030), EC 6.2.1.26
   Adenosine 5-triphosphate + CoA + 3 H+, proton + 2-Succinylbenzoate → Diphosphate, Pyrophosphate + Adenosine 5-monophosphate + 2-Succinylbenzoyl-CoA  (chloroplast)
   Genes: At1g30520
   Note: Imported from aragem model, gpr from Uniprot

8. 4-(2-carboxyphenyl)-4-oxobutanoyl-CoA dehydratase (cyclizing) (R07263), EC 4.1.3.36
   2-Succinylbenzoyl-CoA → H2O, water + 1,4-Dihydroxy-2-naphthoyl-CoA  (chloroplast)
   Genes: GRMZM2G060156_T01.CDS or GRMZM2G060156_T02.CDS
   Note: Evidence and GPR from Uniprot or BRENDA

9. NADPH:demethylphylloquinone oxidoreductase (R11061), EC 1.6.5.12
   NADPH + H+, proton + 2-Phytyl-1,4-naphthoquinone ⇌ NADP+ + Demethylphylloquinol  (chloroplast)
   Genes: At5g08740

10. S-adenosyl-L-methionine:6-geranylgeranyl-2-methylbenzene-1,4-diol C3-methyltransferase (R10710), EC 2.1.1.295
   S-Adenosylmethionine + 6-Geranylgeranyl-2-methylbenzene-1,4-diol ⇌ Adenosylhomocysteine + H+, proton + 6-Geranylgeranyl-2,3-dimethylbenzene-1,4-diol  (chloroplast)
   Genes: At3g63410

11. NADH:phylloquinone oxidoreductase (R03816), EC 1.6.5.2
   NADH + H+, proton + Phylloquinone → NAD+ + Phylloquinol  (chloroplast)
   Note: Evidence and GPR from Uniprot or BRENDA

12. (1R,6R)-6-hydroxy-2-succinylcyclohexa-2,4-diene-1-carboxylate hydrolyase (2-succinylbenzoate-forming) (R04031), EC 4.2.1.113
   (1R,6R)-6-Hydroxy-2-succinylcyclohexa-2,4-diene-1-carboxylate → H2O, water + 2-Succinylbenzoate  (chloroplast)
   Genes: At1g68890/At1g68900
   Note: Imported from aragem model, gpr from Uniprot

13. gamma-tocopherol lyase (decyclizing) (R07502), EC 5.5.1.24
   2,3-Dimethyl-5-phytylquinol ⇌ gamma-Tocopherol  (chloroplast)
   Genes: At4g32770

14. S-adenosyl-L-methionine:gamma-tocopherol 5-O-methyltransferase (R07236), EC 2.1.1.95
   S-Adenosylmethionine + gamma-Tocopherol → Adenosylhomocysteine + H+, proton + alpha-Tocopherol  (chloroplast)
   Genes: At1g64970
   Note: Imported from aragem model, gpr from Uniprot

15. delta-tocopherol lyase (decyclizing) (R07503), EC 5.5.1.24
   2-Methyl-6-phytylquinol ⇌ delta-Tocopherol  (chloroplast)
   Genes: At4g32770

16. S-adenosyl-L-methionine:delta-tocopherol 5-O-methyltransferase (R07504), EC 2.1.1.95
   S-Adenosylmethionine + delta-Tocopherol → Adenosylhomocysteine + H+, proton + beta-Tocopherol  (chloroplast)
   Genes: At1g64970
   Note: Imported from aragem model, gpr from Uniprot

17. geranylgeranyl-diphosphate:homogentisate geranylgeranyltransferase (R10708), EC 2.5.1.116
   Geranylgeranyl_diphosphate + Homogentisate → CO2, carbon dioxide + Diphosphate, Pyrophosphate + 6-Geranylgeranyl-2-methylbenzene-1,4-diol  (chloroplast)
   Genes: Os06g0646900
   Note: Imported from aragem model, gpr from Uniprot

18. phytyl-diphosphate:2-carboxy-1,4-naphthoquinone phytyltransferase (R12255), EC 2.5.1.130
   [PR010401] Phytyl_diphosphate + 2-Carboxy-1,4-naphthoquinone → CO2, carbon dioxide + Diphosphate, Pyrophosphate + 2-Phytyl-1,4-naphthoquinone  (chloroplast)
   Genes: At1g60600
   Note: Evidence and GPR from Uniprot or BRENDA